One subsystem of AGORA2 Campylobacter jejuni subsp jejuni LMG 9879, a genome-scale metabolic model of Campylobacter jejuni subsp jejuni LMG 9879, version 2.01: 5 reactions and 4 genes.

1. Propanoate:CoA ligase (AMP-forming) irreversible
   ATP + H+ + Propionate -> Propinol adenylate + Diphosphate  (cytosol)
   Genes: CJE120_RS06070 or WP_002851288.1

2. Propinol Adenylate:Coa Ligase (AMP-Forming) Ec:6.2.1.17 Ec:6.2.1.1
   Propinol adenylate + CoA <-> AMP + H+ + Propanoyl-CoA  (cytosol)
   Genes: WP_002851288.1 or CJE120_RS06070
   MetaNetX MNXR5630

3. ATP:(R)-Glycerate 3-Phosphotransferase Ec:2.7.1.31
   ATP + D-glycerate -> 3-Phospho-D-glycerate + ADP + H+  (cytosol)
   Genes: CJE120_RS04260
   MetaNetX MNXR2756

4. Isocitrate:NADP+ Oxidoreductase (Decarboxylating) Ec:1.1.1.42
   Isocitrate + NADP+ <-> oxalatosuccinate(3-) + H+ + NADPH  (cytosol)
   Genes: CJE120_RS03390
   KEGG R01899; MetaNetX MNXR105340

5. Oxalosuccinate:NADP+ Oxidoreductase (Decarboxylating) Ec:1.1.1.42
   oxalatosuccinate(3-) + H+ -> 2-Oxoglutarate + CO2  (cytosol)
   Genes: CJE120_RS03390
   KEGG R00268; MetaNetX MNXR105305

Genes: CJE120_RS03390, WP_002851288.1, CJE120_RS06070, CJE120_RS04260

Subsystem: Unassigned